A KEGG organism pathway
Organism: Hydrogenophaga sp. PAMC20947 (Prokaryotes > Bacteria > Betaproteobacteria > Hydrogenophaga)
The steps and any description are KEGG's general ones. This genome's genes are matched to them by orthology.

[Reaction sequence 1 (genes listed for only part of it)]
Step 1: D-Glyceraldehyde 3-phosphate + Pyruvate <=> 1-Deoxy-D-xylulose 5-phosphate. Pyruvate + D-Glyceraldehyde 3-phosphate <=> 1-Deoxy-D-xylulose 5-phosphate + CO2 (R05636, EC 2.2.1.7). Catalysed by 1-deoxy-D-xylulose-5-phosphate synthase: E5678_07725.
Step 2: 1-Deoxy-D-xylulose 5-phosphate => 2-C-Methyl-D-erythritol 4-phosphate. 2-C-Methyl-D-erythritol 4-phosphate + NADP+ <=> 1-Deoxy-D-xylulose 5-phosphate + NADPH + H+ (R05688, EC 1.1.1.267). Catalysed by 1-deoxy-D-xylulose-5-phosphate reductoisomerase: E5678_03715.
Step 3: 2-C-Methyl-D-erythritol 4-phosphate => 4-(Cytidine 5'-diphospho)-2-C-methyl-D-erythritol. 2-C-Methyl-D-erythritol 4-phosphate + CTP <=> 4-(Cytidine 5'-diphospho)-2-C-methyl-D-erythritol + Diphosphate (R05633, EC 2.7.7.60). Catalysed by 2-C-methyl-D-erythritol 4-phosphate cytidylyltransferase: E5678_03600.
Step 4: 4-(Cytidine 5'-diphospho)-2-C-methyl-D-erythritol => 2-Phospho-4-(cytidine 5'-diphospho)-2-C-methyl-D-erythritol. Reaction R05634. No gene is listed for this step.
Step 5: 2-Phospho-4-(cytidine 5'-diphospho)-2-C-methyl-D-erythritol => 2-C-Methyl-D-erythritol 2,4-cyclodiphosphate. 2-Phospho-4-(cytidine 5'-diphospho)-2-C-methyl-D-erythritol <=> 2-C-Methyl-D-erythritol 2,4-cyclodiphosphate + CMP (R05637, EC 4.6.1.12). Catalysed by 2-C-methyl-D-erythritol 2,4-cyclodiphosphate synthase: E5678_03605.
Step 6: 2-C-Methyl-D-erythritol 2,4-cyclodiphosphate => 1-Hydroxy-2-methyl-2-butenyl 4-diphosphate. 2-C-Methyl-D-erythritol 2,4-cyclodiphosphate + 2 Reduced ferredoxin <=> 1-Hydroxy-2-methyl-2-butenyl 4-diphosphate + H2O + 2 Oxidized ferredoxin (R08689, EC 1.17.7.1). Catalysed by (E)-4-hydroxy-3-methylbut-2-enyl-diphosphate synthase: ispG (E5678_03960). Alternatively: 1-Hydroxy-2-methyl-2-butenyl 4-diphosphate + H2O + Oxidized flavodoxin <=> 2-C-Methyl-D-erythritol 2,4-cyclodiphosphate + Reduced flavodoxin (R10859, EC 1.17.7.3). Catalysed by (E)-4-hydroxy-3-methylbut-2-enyl-diphosphate synthase: ispG.
Step 7: 1-Hydroxy-2-methyl-2-butenyl 4-diphosphate => Isopentenyl diphosphate. 1-Hydroxy-2-methyl-2-butenyl 4-diphosphate + 2 Reduced ferredoxin + 2 H+ <=> Isopentenyl diphosphate + 2 Oxidized ferredoxin + H2O (R05884, EC 1.17.7.4). Catalysed by 4-hydroxy-3-methylbut-2-en-1-yl diphosphate reductase: ispH (E5678_00740).
Step 8: Isopentenyl diphosphate <=> Dimethylallyl diphosphate. Reaction R01123. No gene is listed for this step.

[Reaction sequence 2 (genes listed for only part of it)]
Step 1: Dimethylallyl diphosphate + Isopentenyl diphosphate => Geranyl diphosphate. Dimethylallyl diphosphate + Isopentenyl diphosphate <=> Diphosphate + Geranyl diphosphate (R01658, EC 2.5.1.1). Catalysed by farnesyl diphosphate synthase: E5678_07730.
Step 2: Geranyl diphosphate + Isopentenyl diphosphate => trans,trans-Farnesyl diphosphate. Geranyl diphosphate + Isopentenyl diphosphate <=> Diphosphate + trans,trans-Farnesyl diphosphate (R02003, EC 2.5.1.10). Catalysed by farnesyl diphosphate synthase: E5678_07730.
Step 3: trans,trans-Farnesyl diphosphate + Isopentenyl diphosphate => Geranylgeranyl diphosphate. Reaction R02061. No gene is listed for this step.

[Further reactions]
* Acetyl-CoA <=> Acetoacetyl-CoA. 2 Acetyl-CoA <=> CoA + Acetoacetyl-CoA (R00238, EC 2.3.1.16, 2.3.1.9). Catalysed by acetyl-CoA C-acetyltransferase: E5678_04110, E5678_06715, E5678_08295, E5678_08865, E5678_14160, E5678_10860, E5678_10945.
* (S)-3-Hydroxy-3-methylglutaryl-CoA <=> (R)-Mevalonate. (R)-Mevalonate + CoA + 2 NAD+ <=> (S)-3-Hydroxy-3-methylglutaryl-CoA + 2 NADH + 2 H+ (R02081, EC 1.1.1.88). Catalysed by hydroxymethylglutaryl-CoA reductase: E5678_21940.
* trans-Anhydromevalonate 5-phosphate => Isopentenyl phosphate. trans-Anhydromevalonate 5-phosphate <=> Isopentenyl phosphate + CO2 (R12895, EC 4.1.1.126). Catalysed by flavin prenyltransferase: E5678_18470.
* 1-Hydroxy-2-methyl-2-butenyl 4-diphosphate => Dimethylallyl diphosphate. Dimethylallyl diphosphate + 2 Oxidized ferredoxin + H2O <=> 1-Hydroxy-2-methyl-2-butenyl 4-diphosphate + 2 Reduced ferredoxin + 2 H+ (R08210, EC 1.17.7.4). Catalysed by 4-hydroxy-3-methylbut-2-en-1-yl diphosphate reductase: ispH.
* trans,trans-Farnesyl diphosphate => di-trans,poly-cis-Undecaprenyl diphosphate. trans,trans-Farnesyl diphosphate + 8 Isopentenyl diphosphate <=> di-trans,poly-cis-Undecaprenyl diphosphate + 8 Diphosphate (R06447, EC 2.5.1.31). Catalysed by undecaprenyl diphosphate synthase: uppS (E5678_03705).
* trans,trans-Farnesyl diphosphate => all-trans-Octaprenyl diphosphate. trans,trans-Farnesyl diphosphate + 5 Isopentenyl diphosphate <=> all-trans-Octaprenyl diphosphate + 5 Diphosphate (R09248, EC 2.5.1.90). Catalysed by octaprenyl-diphosphate synthase: E5678_12025.
* S-Farnesyl protein => Protein C-terminal S-farnesyl-L-cysteine. S-Farnesyl protein + H2O <=> Protein C-terminal S-farnesyl-L-cysteine + Peptide (R09845, EC 3.4.24.84). Catalysed by STE24 endopeptidase: E5678_10190.

This pathway is Terpenoid backbone biosynthesis - Hydrogenophaga sp. PAMC20947.
KEGG pathway hyc00900
Class: Metabolism > Metabolism of terpenoids and polyketides
